Reactions with no subsystem in Staphylococcus aureus subsp. aureus NCTC 8325 (part 2 of 2)
Subsystem of KBase model GCF_000013425.1, a genome-scale metabolic model of Staphylococcus aureus subsp. aureus NCTC 8325. It holds 252 reactions and 182 genes.

reaction | equation | compartment | EC | gene rule | PMID
rxn12634_c0: methionyl aminopeptidase | H2O + gly-glu-L ⇌ L-Glutamate + Glycine | cytosol | - | SAOUHSC_02102 or SAOUHSC_00879 or SAOUHSC_01626 | -
rxn01210_c0: 10-Formyltetrahydrofolate:L-glutamate ligase (ADP-forming) | ATP + L-Glutamate + 10-Formyltetrahydrofolate → ADP + Phosphate + H+ + 10-Formyl-THF-L-glutamate | cytosol | 6.3.2.12, 6.3.2.17 | SAOUHSC_01766 | -
rxn12640_c0: methionyl aminopeptidase | H2O + ala-L-glu-L ⇌ L-Glutamate + L-Alanine | cytosol | - | SAOUHSC_02102 or SAOUHSC_00879 or SAOUHSC_01626 | -
rxn02339_c0: 4-Hydroxy-L-glutamate:2-oxoglutarate aminotransferase | 2-Oxoglutarate + 4-Hydroxy-L-glutamate ⇌ L-Glutamate + 4-Hydroxy-2-oxoglutarate | cytosol | 2.6.1.23 | SAOUHSC_02158 and SAOUHSC_00064 | -
rxn02792_c0: gamma-glutamyltranspeptidase family protein | L-Glutamate + H+ + L-3-Cyanoalanine → H2O + CO2 + gamma-Glutamyl-3-aminopropiononitrile | cytosol | 2.3.2.2 | SAOUHSC_00171 | -
rxn12644_c0: methionyl aminopeptidase | H2O + ala-L-Thr-L ⇌ L-Alanine + L-Threonine | cytosol | - | SAOUHSC_02102 or SAOUHSC_00879 or SAOUHSC_01626 | -
rxn12639_c0: aminopeptidase | H2O + Ala-Gln ⇌ L-Alanine + L-Glutamine | cytosol | 3.4.13.18 | SAOUHSC_02102 or SAOUHSC_00879 or SAOUHSC_01626 | -
rxn12633_c0: aminopeptidase | H2O + ala-L-asp-L ⇌ L-Alanine + L-Aspartate | cytosol | 3.4.13.18 | SAOUHSC_02102 or SAOUHSC_00879 or SAOUHSC_01626 | -
rxn12642_c0: aminopeptidase | H2O + Ala-His ⇌ L-Alanine + L-Histidine | cytosol | 3.4.13.18 | SAOUHSC_02102 or SAOUHSC_00879 or SAOUHSC_01626 | -
rxn12636_c0: methionyl aminopeptidase | H2O + H+ + met-L-ala-L ⇌ L-Alanine + L-Methionine | cytosol | - | SAOUHSC_02102 or SAOUHSC_00879 or SAOUHSC_01626 | -
rxn12635_c0: aminopeptidase | H2O + Gly-Met ⇌ Glycine + L-Methionine | cytosol | 3.4.13.18 | SAOUHSC_02102 or SAOUHSC_00879 or SAOUHSC_01626 | -
rxn12845_c0: Gly-Leu aminopeptidase | H2O + Gly-Leu ⇌ Glycine + L-Leucine | cytosol | 3.4.11.2 | SAOUHSC_02102 or SAOUHSC_00879 or SAOUHSC_01626 | -
rxn12645_c0: methionyl aminopeptidase | H2O + gly-asn-L ⇌ Glycine + L-Asparagine | cytosol | - | SAOUHSC_02102 or SAOUHSC_00879 or SAOUHSC_01626 | -
rxn10304_c0: isopentadecanoyl-lipoteichoic acid synthesis (n=24), linked, glucose substituted | 24 UDP-glucose + Isopentadecanoyllipoteichoic acid (n=24), linked, unsubstituted ⇌ 24 UDP + Isopentadecanoyllipoteichoic acid (n=24), linked, glucose substituted | cytosol | 2.4.1.52 | SAOUHSC_00548 and SAOUHSC_00547 | -
rxn10287_c0: anteisopentadecanoyl-UDP-glucosyltransferase (monoglucosyl) | UDP-glucose + 1,2-Dianteisopentadecanoyl-sn-glycerol ⇌ UDP + Monoglucosyl-1,2 dianteisopentadecanoylglycerol | cytosol | - | SAOUHSC_00953 | -
rxn10278_c0: anteisopentadecanoyl-UDP-glucosyltransferase (diglucosyl) | UDP-glucose + Monoglucosyl-1,2 dianteisopentadecanoylglycerol ⇌ UDP + Diglucosyl-1,2 dianteisopentadecanoylglycerol | cytosol | - | SAOUHSC_00953 | -
rxn10317_c0: myristoyl-lipoteichoic acid synthesis (n=24), unlinked, D-alanine substituted | 24 ATP + 24 D-Alanine + Myristoyllipoteichoic acid (n=24), linked, unsubstituted → 24 PPi + 24 AMP + 50 H+ + Myristoyllipoteichoic acid (n=24), linked, D-alanine substituted | cytosol | - | SAOUHSC_00872 | -
rxn11944_c0: Methyltransferase | S-Adenosyl-homocysteine + H+ + 5-Methyltetrahydropteroyltri-L-glutamate ⇌ S-Adenosyl-L-methionine + Tetrahydropteroyltri-L-glutamate | cytosol | 2.1.1.- | SAOUHSC_00338 | -
rxn10284_c0: anteisoheptadecanoyl-UDP-glucosyltransferase (monoglucosyl) | UDP-glucose + 1,2-Dianteisoheptadecanoyl-sn-glycerol ⇌ UDP + Monoglucosyl-1,2 dianteisoheptadecanoylglycerol | cytosol | - | SAOUHSC_00953 | -
rxn10275_c0: anteisoheptadecanoyl-UDP-glucosyltransferase (diglucosyl) | UDP-glucose + Monoglucosyl-1,2 dianteisoheptadecanoylglycerol ⇌ UDP + Diglucosyl-1,2 dianteisoheptadecanoylglycerol | cytosol | - | SAOUHSC_00953 | -
rxn10293_c0: anteisoheptadecanoyl-lipoteichoic acid synthesis (n=24), linked, unsubstituted | 24 CDPglycerol + Diglucosyl-1,2 dianteisoheptadecanoylglycerol → 24 CMP + 24 H+ + Anteisoheptadecanoyllipoteichoic acid (n=24), linked, unsubstituted | cytosol | 2.7.8.12 | - | -
rxn10311_c0: anteisoheptadecanoyl-lipoteichoic acid synthesis (n=24), linked, N-acetylglucosamine substituted | 24 UDP-N-acetylglucosamine + Anteisoheptadecanoyllipoteichoic acid (n=24), linked, unsubstituted ⇌ 24 UDP + Anteisoheptadecanoyllipoteichoic acid (n=24), linked, N-acetyl-D-glucosamine | cytosol | 2.7.8.- | SAOUHSC_00762 | -
rxn10302_c0: anteisoheptadecanoyl-lipoteichoic acid synthesis (n=24), linked, glucose substituted | 24 UDP-glucose + Anteisoheptadecanoyllipoteichoic acid (n=24), linked, unsubstituted ⇌ 24 UDP + Anteisoheptadecanoyllipoteichoic acid (n=24), linked, glucose substituted | cytosol | 2.4.1.52 | SAOUHSC_00548 and SAOUHSC_00547 | -
rxn10320_c0: anteisoheptadecanoyl-lipoteichoic acid synthesis (n=24), unlinked, D-alanine substituted | 24 ATP + 24 D-Alanine + Anteisoheptadecanoyllipoteichoic acid (n=24), linked, unsubstituted → 24 PPi + 24 AMP + 48 H+ + Anteisoheptadecanoyllipoteichoic acid (n=24), linked, D-alanine substituted | cytosol | - | SAOUHSC_00872 | -
rxn02113_c0: 2-Acetolactate carboxy-lyase | H+ + ALCTT → CO2 + ACTN | cytosol | 4.1.1.5 | SAOUHSC_02921 and SAOUHSC_02467 | -
rxn10060_c0: NAD kinase (dTTP) | NAD + TTP ⇌ NADP + H+ + dTDP | cytosol | 2.7.1.23 | ppnK [SAOUHSC_00943] | -
rxn10307_c0: palmitoyl-lipoteichoic acid synthesis (n=24), linked, N-acetylglucosamine substituted | 24 UDP-N-acetylglucosamine + Palmitoyllipoteichoic acid (n=24), linked, unsubstituted ⇌ 24 UDP + Palmitoyllipoteichoic acid (n=24), linked, N-acetyl-D-glucosamine | cytosol | 2.7.8.- | SAOUHSC_00762 | -
rxn12638_c0: methionyl aminopeptidase | H2O + gly-pro-L → Glycine + L-Proline | cytosol | - | SAOUHSC_02102 or SAOUHSC_00879 or SAOUHSC_01626 | -
rxn02268_c0: (S)-2-methylbutanoyl-CoA:oxygen 2,3-oxidoreductase | O2 + 2 2-Methylbutyryl-CoA → 2 H2O + 2 Tiglyl-CoA | cytosol | 1.3.99.2 | SAOUHSC_00139 | -
rxn05248_c0: FACOAL150(anteiso) | ATP + CoA + fa4 → PPi + AMP + fa4coa | cytosol | 6.2.1.3 | SAOUHSC_00144 and SAOUHSC_00557 and SAOUHSC_00198 | -
rxn10314_c0: anteisopentadecanoyl-lipoteichoic acid synthesis (n=24), linked, N-acetylglucosamine substituted | 24 UDP-N-acetylglucosamine + Anteisopentadecanoyllipoteichoic acid (n=24), linked, unsubstituted ⇌ 24 UDP + Anteisopentadecanoyllipoteichoic acid (n=24), linked, N-acetyl-D-glucosamine | cytosol | 2.7.8.- | SAOUHSC_00762 | -
rxn05229_c0: NCAIR synthetase and NCAIR mutase | ATP + H2CO3 + AIR → ADP + Phosphate + H+ + 5'-Phosphoribosyl-4-carboxy-5-aminoimidazole | cytosol | - | SAOUHSC_01009 and SAOUHSC_01008 | -
rxn10322_c0: isopentadecanoyl-lipoteichoic acid synthesis (n=24), unlinked, D-alanine substituted | 24 ATP + 24 D-Alanine + Isopentadecanoyllipoteichoic acid (n=24), linked, unsubstituted → 24 PPi + 24 AMP + 48 H+ + Isopentadecanoyllipoteichoic acid (n=24), linked, D-alanine substituted | cytosol | - | SAOUHSC_00872 | -
rxn05450_c0: 14-methyl-trans-pentadec-2-enoyl-ACP:NAD+ oxidoreductase (A-specific) | NADH + H+ + 14-methyl-trans-pentadec-2-enoyl-ACP → NAD + 14-methyl-pentadecanoyl-ACP | cytosol | 1.3.1.0 | SAOUHSC_00947 | -
rxn06673_c0: Acetyl-CoA:carbon-dioxide ligase (ADP-forming) | Acetyl-CoA + Carboxybiotin-carboxyl-carrier protein → Malonyl-CoA + Holo-[carboxylase] | cytosol | 6.4.1.2 | SAOUHSC_01808 and SAOUHSC_01809 | -
rxn05448_c0: 10-methyl-trans-undec-2-enoyl-ACP:NAD+ oxidoreductase (A-specific) | NADH + H+ + 10-methyl-trans-undec-2-enoyl-ACP → NAD + 10-methyl-undecanoyl-ACP | cytosol | 1.3.1.0 | SAOUHSC_00947 | -
rxn05425_c0: 10-methyl-undecanoyl-ACP:malonyl-[acyl-carrier-protein] C-acyltransferase (decarboxylating) | Malonyl-acyl-carrierprotein- + 10-methyl-undecanoyl-ACP → CO2 + ACP + 12-methyl-3-oxo-tridecanoyl-ACP | cytosol | 2.3.1.0 | SAOUHSC_00920 and SAOUHSC_00921 | -
rxn05426_c0: 12-methyl-3-oxo-tridecanoyl-ACP:NADP+ oxidoreductase | NADPH + H+ + 12-methyl-3-oxo-tridecanoyl-ACP ⇌ NADP + 12-methyl-3-hydroxy-tridecanoyl-ACP | cytosol | 1.1.1.0 | SAOUHSC_01199 | -
rxn05446_c0: 6-methyl-trans-hept-2-enoyl-ACP:NAD+ oxidoreductase (A-specific) | NADH + H+ + 6-methyl-trans-hept-2-enoyl-ACP → NAD + 6-methyl-heptanoyl-ACP | cytosol | 1.3.1.0 | SAOUHSC_00947 | -
rxn05417_c0: 6-methyl-heptanoyl-ACP:malonyl-[acyl-carrier-protein] C-acyltransferase (decarboxylating) | Malonyl-acyl-carrierprotein- + 6-methyl-heptanoyl-ACP → CO2 + ACP + 8-methyl-3-oxo-nonanoyl-ACP | cytosol | 2.3.1.0 | SAOUHSC_00920 and SAOUHSC_00921 | -
rxn05418_c0: 8-methyl-3-oxo-nonanoyl-ACP:NADP+ oxidoreductase | NADPH + H+ + 8-methyl-3-oxo-nonanoyl-ACP ⇌ NADP + 8-methyl-3-hydroxy-nonanoyl-ACP | cytosol | 1.1.1.0 | SAOUHSC_01199 | -
rxn09562_c0: guanylate kinase (GMP:dATP) | H+ + dATP + GMP ⇌ GDP + dADP | cytosol | - | gmk [SAOUHSC_01176] | -
rxn13784_c0: RNA transcription | → RNA transcription | cytosol | - | nusA [SAOUHSC_01243] and SAOUHSC_02485 and SAOUHSC_00021 and trmD [SAOUHSC_01210] and rpoB [SAOUHSC_00524] and SAOUHSC_00525 and SAOUHSC_01662 and rnc [SAOUHSC_01203] and SAOUHSC_00020 and SAOUHSC_01474 and rnpA [SAOUHSC_03054] | -
rxn10285_c0: isotetradecanoyl-UDP-glucosyltransferase (monoglucosyl) | UDP-glucose + 1,2-Diisotetradecanoyl-sn-glycerol ⇌ UDP + Monoglucosyl-1,2 diisotetradecanoylglycerol | cytosol | - | SAOUHSC_00953 | -
rxn10276_c0: isotetradecanoyl-UDP-glucosyltransferase (diglucosyl) | UDP-glucose + Monoglucosyl-1,2 diisotetradecanoylglycerol ⇌ UDP + Diglucosyl-1,2 diisotetradecanoylglycerol | cytosol | - | SAOUHSC_00953 | -
rxn11684_c0: farnesyl-diphosphate:farnesyl-diphosphate farnesyltransferase (4,4'-diapophytoene forming) | 2 PPi + 2 H+ + Dehydrosqualene → 2 Farnesyldiphosphate | cytosol | 2.5.1.96 | SAOUHSC_02879 | -
rxn00082_c0: N-(omega)-Hydroxyarginine,NADPH:oxygen oxidoreductase | NADPH + O2 + 2 N-(omega)-Hydroxyarginine ⇌ NADP + 5 H+ + 2 Citrulline + 2 NO | cytosol | 1.14.13.39 | SAOUHSC_02134 | -
rxn05735_c0: aldehyde dehydrogenase (aminoacetaldehyde, NAD) | H2O + NAD + Aminoacetaldehyde → NADH + Glycine + 2 H+ | cytosol | - | SAOUHSC_02142 and SAOUHSC_02363 | -
rxn10321_c0: isotetradecanoyl-lipoteichoic acid synthesis (n=24), unlinked, D-alanine substituted | 24 ATP + 24 D-Alanine + Isotetradecanoyllipoteichoic acid (n=24), linked, unsubstituted → 24 PPi + 24 AMP + 48 H+ + Isotetradecanoyllipoteichoic acid (n=24), linked, D-alanine substituted | cytosol | - | SAOUHSC_00872 | -
rxn12643_c0: aminopeptidase | H2O + Ala-Leu → L-Alanine + L-Leucine | cytosol | 3.4.13.18 | SAOUHSC_02102 or SAOUHSC_00879 or SAOUHSC_01626 | -
rxn10299_c0: myristoyl-lipoteichoic acid synthesis (n=24), linked, glucose substituted | 24 UDP-glucose + Myristoyllipoteichoic acid (n=24), linked, unsubstituted ⇌ 24 UDP + Myristoyllipoteichoic acid (n=24), linked, glucose substituted | cytosol | 2.4.1.52 | SAOUHSC_00548 and SAOUHSC_00547 | -
rxn05251_c0: FACOAL170(anteiso) | ATP + CoA + fa12 → PPi + AMP + fa12coa | cytosol | 6.2.1.3 | SAOUHSC_00144 and SAOUHSC_00557 and SAOUHSC_00198 | -
rxn13782_c0: Protein biosynthesis | → Protein biosynthesis | cytosol | - | thrS [SAOUHSC_01788] and cysS [SAOUHSC_00511] and rpsQ [SAOUHSC_02503] and rplR [SAOUHSC_02495] and SAOUHSC_00009 and SAOUHSC_02486 and hisS [SAOUHSC_01738] and rplT [SAOUHSC_01784] and SAOUHSC_00484 and SAOUHSC_00528 and ileS [SAOUHSC_01159] and rpmJ [SAOUHSC_02488] and rpsM [SAOUHSC_02487] and rplI [SAOUHSC_00017] and rpsE [SAOUHSC_02494] and rpmH [SAOUHSC_03055] and SAOUHSC_01183 and rplV [SAOUHSC_02507] and rplF [SAOUHSC_02496] and pheS [SAOUHSC_01092] and SAOUHSC_02512a and leuS [SAOUHSC_01875] and rpmB [SAOUHSC_01191] and rplB [SAOUHSC_02509] and rplQ [SAOUHSC_02484] and rpsR [SAOUHSC_00350] and pheT [SAOUHSC_01093] and rplD [SAOUHSC_02511] and rplP [SAOUHSC_02505] and rplA [SAOUHSC_00519] and lysS [SAOUHSC_00493] and gltX [SAOUHSC_00509] and rpsT [SAOUHSC_01689] and rpsP [SAOUHSC_01208] and rplX [SAOUHSC_02501] and rplU [SAOUHSC_01757] and rpmG [SAOUHSC_01651] and rpmA [SAOUHSC_01755] and rpsL [SAOUHSC_00527] and rpsS [SAOUHSC_02508] and valS [SAOUHSC_01767] and rplC [SAOUHSC_02512] and gatA [SAOUHSC_02117] and SAOUHSC_02504 and rplJ [SAOUHSC_00520] and rpmD [SAOUHSC_02493] and rplW [SAOUHSC_02510] and asnC [SAOUHSC_01471] and SAOUHSC_00933 and aspS [SAOUHSC_01737] and rpsF [SAOUHSC_00348] and rpmG [SAOUHSC_01328] and argS [SAOUHSC_00611] and gatC [SAOUHSC_02118] and rpsU [SAOUHSC_01678] and alaS [SAOUHSC_01722] and rplM [SAOUHSC_02478] and SAOUHSC_00461 and rpmI [SAOUHSC_01785] and SAOUHSC_01839 and gatB [SAOUHSC_02116] and rplO [SAOUHSC_02492] and rpmE2 [SAOUHSC_02361] and rplS [SAOUHSC_01211] and rplL [SAOUHSC_00521] and rpsI [SAOUHSC_02477] and rpsD [SAOUHSC_01829] and rpsC [SAOUHSC_02506] and rplN [SAOUHSC_02502] and SAOUHSC_00492 and rpsH [SAOUHSC_02498] and rpsN [SAOUHSC_02499] and rpsN [SAOUHSC_01329] and rplE [SAOUHSC_02500] and rpsO [SAOUHSC_01250] | -
rxn10282_c0: stearoyl-UDP-glucosyltransferase (monoglucosyl) | UDP-glucose + 1,2-Diacyl-sn-glycerol dioctadecanoyl ⇌ UDP + Monoglucosyl-1,2 distearoylglycerol | cytosol | - | SAOUHSC_00953 | -
rxn10273_c0: stearoyl-UDP-glucosyltransferase (diglucosyl) | UDP-glucose + Monoglucosyl-1,2 distearoylglycerol ⇌ UDP + Diglucosyl-1,2 distearoylglycerol | cytosol | - | SAOUHSC_00953 | -
rxn10291_c0: stearoyl-lipoteichoic acid synthesis (n=24), linked, unsubstituted | 24 CDPglycerol + Diglucosyl-1,2 distearoylglycerol → 24 CMP + 24 H+ + Stearoyllipoteichoic acid (n=24), linked, unsubstituted | cytosol | 2.7.8.12 | - | -
rxn10309_c0: stearoyl-lipoteichoic acid synthesis (n=24), linked, N-acetylglucosamine substituted | 24 UDP-N-acetylglucosamine + Stearoyllipoteichoic acid (n=24), linked, unsubstituted ⇌ 24 UDP + Stearoyllipoteichoic acid (n=24), linked, N-acetyl-D-glucosamine | cytosol | 2.7.8.- | SAOUHSC_00762 | -
rxn10300_c0: stearoyl-lipoteichoic acid synthesis (n=24), linked, glucose substituted | 24 UDP-glucose + Stearoyllipoteichoic acid (n=24), linked, unsubstituted ⇌ 24 UDP + Stearoyllipoteichoic acid (n=24), linked, glucose substituted | cytosol | 2.4.1.52 | SAOUHSC_00548 and SAOUHSC_00547 | -
rxn10318_c0: stearoyl-lipoteichoic acid synthesis (n=24), unlinked, D-alanine substituted | 24 ATP + 24 D-Alanine + Stearoyllipoteichoic acid (n=24), linked, unsubstituted → 24 PPi + 24 AMP + 48 H+ + Stearoyllipoteichoic acid (n=24), linked, D-alanine substituted | cytosol | - | SAOUHSC_00872 | -
rxn10316_c0: palmitoyl-lipoteichoic acid synthesis (n=24), unlinked, D-alanine substituted | 24 ATP + 24 D-Alanine + Palmitoyllipoteichoic acid (n=24), linked, unsubstituted → 24 PPi + 24 AMP + 48 H+ + Palmitoyllipoteichoic acid (n=24), linked, D-alanine substituted | cytosol | - | SAOUHSC_00872 | -
rxn10324_c0: isohexadecanoyl-lipoteichoic acid synthesis (n=24), unlinked, D-alanine substituted | 24 ATP + 24 D-Alanine + Isohexadecanoyllipoteichoic acid (n=24), linked, unsubstituted → 24 PPi + 24 AMP + 48 H+ + Isohexadecanoyllipoteichoic acid (n=24), linked, D-alanine substituted | cytosol | - | SAOUHSC_00872 | -
rxn10012_c0: acyl-CoA dehydrogenase (decanoyl-CoA) | NADH + H+ + (2E)-Decenoyl-CoA → NAD + Decanoyl-CoA | cytosol | - | SAOUHSC_00139 | -
rxn10305_c0: anteisopentadecanoyl-lipoteichoic acid synthesis (n=24), linked, glucose substituted | 24 UDP-glucose + Anteisopentadecanoyllipoteichoic acid (n=24), linked, unsubstituted ⇌ 24 UDP + Anteisopentadecanoyllipoteichoic acid (n=24), linked, glucose substituted | cytosol | 2.4.1.52 | SAOUHSC_00548 and SAOUHSC_00547 | -
rxn00547_c0: ATP:D-fructose 6-phosphotransferase | ATP + D-Fructose ⇌ ADP + H+ + D-fructose-6-phosphate | cytosol | 2.7.1.1, 2.7.1.4 | SAOUHSC_02267 | -
rxn00559_c0: D-mannose-6-phosphate aldose-ketose-isomerase | D-mannose-6-phosphate ⇌ D-fructose-6-phosphate | cytosol | 5.3.1.8 | SAOUHSC_02976 or (SAOUHSC_02385 and SAOUHSC_02386) | -
rxn00558_c0: D-glucose-6-phosphate aldose-ketose-isomerase | D-glucose-6-phosphate ⇌ D-fructose-6-phosphate | cytosol | 5.3.1.9 | pgi [SAOUHSC_00900] | -
rxn10283_c0: isoheptadecanoyl-UDP-glucosyltransferase (monoglucosyl) | UDP-glucose + 1,2-Diisoheptadecanoyl-sn-glycerol ⇌ UDP + Monoglucosyl-1,2 diisoheptadecanoylglycerol | cytosol | - | SAOUHSC_00953 | -
rxn10274_c0: isoheptadecanoyl-UDP-glucosyltransferase (diglucosyl) | UDP-glucose + Monoglucosyl-1,2 diisoheptadecanoylglycerol ⇌ UDP + Diglucosyl-1,2 diisoheptadecanoylglycerol | cytosol | - | SAOUHSC_00953 | -
rxn10292_c0: isoheptadecanoyl-lipoteichoic acid synthesis (n=24), linked, unsubstituted | 24 CDPglycerol + Diglucosyl-1,2 diisoheptadecanoylglycerol → 24 CMP + 24 H+ + Isoheptadecanoyllipoteichoic acid (n=24), linked, unsubstituted | cytosol | 2.7.8.12 | - | -
rxn10310_c0: isoheptadecanoyl-lipoteichoic acid synthesis (n=24), linked, N-acetylglucosamine substituted | 24 UDP-N-acetylglucosamine + Isoheptadecanoyllipoteichoic acid (n=24), linked, unsubstituted ⇌ 24 UDP + Isoheptadecanoyllipoteichoic acid (n=24), linked, N-acetyl-D-glucosamine | cytosol | 2.7.8.- | SAOUHSC_00762 | -
rxn10301_c0: isoheptadecanoyl-lipoteichoic acid synthesis (n=24), linked, glucose substituted | 24 UDP-glucose + Isoheptadecanoyllipoteichoic acid (n=24), linked, unsubstituted ⇌ 24 UDP + Isoheptadecanoyllipoteichoic acid (n=24), linked, glucose substituted | cytosol | 2.4.1.52 | SAOUHSC_00548 and SAOUHSC_00547 | -
rxn10319_c0: isoheptadecanoyl-lipoteichoic acid synthesis (n=24), unlinked, D-alanine substituted | 24 ATP + 24 D-Alanine + Isoheptadecanoyllipoteichoic acid (n=24), linked, unsubstituted → 24 PPi + 24 AMP + 48 H+ + Isoheptadecanoyllipoteichoic acid (n=24), linked, D-alanine substituted | cytosol | - | SAOUHSC_00872 | -
rxn09996_c0: teichuronic acid (n=45), unlinked, GalNAc-GlcA repeated | 45 UDPglucuronate + 45 UDP-N-acetyl-D-galactosamine ⇌ 45 UDP + 45 UMP + teichuronic acid (GlcA + GalNac, 45 repeating unit) | cytosol | - | SAOUHSC_00091 | -
rxn02187_c0: 2-Acetolactate methylmutase | ALCTT ⇌ 2-Oxo-3-hydroxyisovalerate | cytosol | 5.4.99.3 | SAOUHSC_02284 | -
rxn05460_c0: 3-Oxooctodecanoyl-ACP:malonyl-[acyl-carrier-protein] C-acyltransferase (decarboxylating) | hexadecanoyl-acp + Malonyl-acyl-carrierprotein- → CO2 + ACP + 3-Oxooctodecanoyl-ACP | cytosol | 2.3.1.0 | SAOUHSC_00920 and SAOUHSC_00921 | -
rxn05461_c0: 3-Hydroxyoctodecanoyl-ACP:NADP+ oxidoreductase | NADPH + H+ + 3-Oxooctodecanoyl-ACP ⇌ NADP + 3-Hydroxyoctodecanoyl-ACP | cytosol | 1.1.1.0 | SAOUHSC_01199 | -
rxn05462_c0: trans-Octodec-2-enoyl-ACP hydro-lyase | 3-Hydroxyoctodecanoyl-ACP → H2O + trans-Octodec-2-enoyl-ACP | cytosol | 4.2.1.0 | - | -
rxn05464_c0: trans-Octodec-2-enoyl-ACP:NAD+ oxidoreductase (A-specific) | NADH + H+ + trans-Octodec-2-enoyl-ACP → NAD + Octodecanoyl-ACP | cytosol | 1.3.1.0 | SAOUHSC_00947 | -
rxn10313_c0: isopentadecanoyl-lipoteichoic acid synthesis (n=24), linked, N-acetylglucosamine substituted | 24 UDP-N-acetylglucosamine + Isopentadecanoyllipoteichoic acid (n=24), linked, unsubstituted ⇌ 24 UDP + Isopentadecanoyllipoteichoic acid (n=24), linked, N-acetyl-D-glucosamine | cytosol | 2.7.8.- | SAOUHSC_00762 | -
rxn04132_c0: rxn04132 | H2O + 5-Hydroxyisourate → CO2 + H+ + (R)-Allantoin | cytosol | - | - | -
rxn10323_c0: anteisopentadecanoyl-lipoteichoic acid synthesis (n=24), unlinked, D-alanine substituted | 24 ATP + 24 D-Alanine + Anteisopentadecanoyllipoteichoic acid (n=24), linked, unsubstituted → 24 PPi + 24 AMP + 47 H+ + Anteisopentadecanoyllipoteichoic acid (n=24), linked, D-alanine substituted | cytosol | - | SAOUHSC_00872 | -
rxn05247_c0: FACOAL140(ISO) | ATP + CoA + fa1 → PPi + AMP + fa1coa | cytosol | 6.2.1.3 | SAOUHSC_00144 and SAOUHSC_00557 and SAOUHSC_00198 | -
rxn10303_c0: isotetradecanoyl-lipoteichoic acid synthesis (n=24), linked, glucose substituted | 24 UDP-glucose + Isotetradecanoyllipoteichoic acid (n=24), linked, unsubstituted ⇌ 24 UDP + Isotetradecanoyllipoteichoic acid (n=24), linked, glucose substituted | cytosol | 2.4.1.52 | SAOUHSC_00548 and SAOUHSC_00547 | -
rxn05445_c0: 4-methyl-trans-pent-2-enoyl-ACP:NAD+ oxidoreductase (A-specific) | NADH + H+ + 4-methyl-trans-pent-2-enoyl-ACP → NAD + 4-methyl-pentanoyl-ACP | cytosol | 1.3.1.0 | SAOUHSC_00947 | -
rxn05413_c0: 4-methyl-pentanoyl-ACP:malonyl-[acyl-carrier-protein] C-acyltransferase (decarboxylating) | Malonyl-acyl-carrierprotein- + 4-methyl-pentanoyl-ACP → CO2 + ACP + 6-methyl-3-oxo-heptanoyl-ACP | cytosol | 2.3.1.0 | SAOUHSC_00920 and SAOUHSC_00921 | -
rxn05414_c0: 6-methyl-3-oxo-heptanoyl-ACP:NADP+ oxidoreductase | NADPH + H+ + 6-methyl-3-oxo-heptanoyl-ACP ⇌ NADP + 6-methyl-3-hydroxy-heptanoyl-ACP | cytosol | 1.1.1.0 | SAOUHSC_01199 | -
rxn05449_c0: 12-methyl-trans-tridec-2-enoyl-ACP:NAD+ oxidoreductase (A-specific) | NADH + H+ + 12-methyl-trans-tridec-2-enoyl-ACP → NAD + 12-methyl-tridecanoyl-ACP | cytosol | 1.3.1.0 | SAOUHSC_00947 | -
rxn05429_c0: 12-methyl-tridecanoyl-ACP:malonyl-[acyl-carrier-protein] C-acyltransferase (decarboxylating) | Malonyl-acyl-carrierprotein- + 12-methyl-tridecanoyl-ACP → CO2 + ACP + 14-methyl-3-oxo-pentadecanoyl-ACP | cytosol | 2.3.1.0 | SAOUHSC_00920 and SAOUHSC_00921 | -
rxn05430_c0: 14-methyl-3-oxo-pentadecanoyl-ACP:NADP+ oxidoreductase | NADPH + H+ + 14-methyl-3-oxo-pentadecanoyl-ACP ⇌ NADP + 14-methyl-3-hydroxy-pentadecanoyl-ACP | cytosol | 1.1.1.0 | SAOUHSC_01199 | -
rxn00743_c0: Glycerone phosphate phosphohydrolase (alkaline optimum) | H2O + Glycerone-phosphate → Phosphate + Glycerone | cytosol | 3.1.3.1, 3.1.3.2 | SAOUHSC_02958 | -
rxn10202_c0: glycerol-3-phosphate: acyl-coa acyltransferase (16:0) | H+ + Glycerol-3-phosphate + Palmitoyl-CoA → CoA + 1-hexadecanoyl-sn-glycerol 3-phosphate | cytosol | 2.3.1.15 | SAOUHSC_01197 and SAOUHSC_01350 | -
rxn10211_c0: palmitoyl-1-acylglycerol-3-phosphate O-acyltransferase | Palmitoyl-CoA + 1-hexadecanoyl-sn-glycerol 3-phosphate → CoA + 1,2-dihexadecanoyl-sn-glycerol 3-phosphate | cytosol | 2.3.1.51 | SAOUHSC_01837 | -
rxn05252_c0: FACOAL170(ISO) | ATP + CoA + fa11 → PPi + AMP + fa11coa | cytosol | 6.2.1.3 | SAOUHSC_00144 and SAOUHSC_00557 and SAOUHSC_00198 | -
rxn10288_c0: isohexadecanoyl-UDP-glucosyltransferase (monoglucosyl) | UDP-glucose + 1,2-Diisohexadecanoyl-sn-glycerol ⇌ UDP + Monoglucosyl-1,2 diisohexadecanoylglycerol | cytosol | - | SAOUHSC_00953 | -
rxn10279_c0: isohexadecanoyl-UDP-glucosyltransferase (diglucosyl) | UDP-glucose + Monoglucosyl-1,2 diisohexadecanoylglycerol ⇌ UDP + Diglucosyl-1,2 diisohexadecanoylglycerol | cytosol | - | SAOUHSC_00953 | -
rxn10280_c0: palmitoyl-UDP-glucosyltransferase (monoglucosyl) | UDP-glucose + 1,2-Diacyl-sn-glycerol dihexadecanoyl ⇌ UDP + Monoglucosyl-1,2 dipalmitoylglycerol | cytosol | - | SAOUHSC_00953 | -
rxn10271_c0: palmitoyl-UDP-glucosyltransferase (diglucosyl) | UDP-glucose + Monoglucosyl-1,2 dipalmitoylglycerol ⇌ UDP + Diglucosyl-1,2 dipalmitoylglycerol | cytosol | - | SAOUHSC_00953 | -
rxn10306_c0: isohexadecanoyl-lipoteichoic acid synthesis (n=24), linked, glucose substituted | 24 UDP-glucose + Isohexadecanoyllipoteichoic acid (n=24), linked, unsubstituted ⇌ 24 UDP + Isohexadecanoyllipoteichoic acid (n=24), linked, glucose substituted | cytosol | 2.4.1.52 | SAOUHSC_00548 and SAOUHSC_00547 | -
rxn05249_c0: FACOAL150(ISO) | ATP + CoA + fa3 → PPi + AMP + fa3coa | cytosol | 6.2.1.3 | SAOUHSC_00144 and SAOUHSC_00557 and SAOUHSC_00198 | -
rxn01241_c0: Dihydrolipoamide:NAD+ oxidoreductase | NAD + Dihydrolipoamide ⇌ NADH + H+ + Lipoamide | cytosol | 1.8.1.4 | SAOUHSC_01614 or SAOUHSC_01043 or SAOUHSC_00581 | -
rxn10315_c0: isohexadecanoyl-lipoteichoic acid synthesis (n=24), linked, N-acetylglucosamine substituted | 24 UDP-N-acetylglucosamine + Isohexadecanoyllipoteichoic acid (n=24), linked, unsubstituted ⇌ 24 UDP + Isohexadecanoyllipoteichoic acid (n=24), linked, N-acetyl-D-glucosamine | cytosol | 2.7.8.- | SAOUHSC_00762 | -
rxn00608_c0: 6-phospho-beta-D-glucosyl-(1->4)-D-glucose 6-phosphoglucohydrolase | H2O + cellobiose 6-phoshate → D-Glucose + D-glucose-6-phosphate | cytosol | 3.2.1.86 | SAOUHSC_00236 | -
rxn05447_c0: 8-methyl-trans-non-2-enoyl-ACP:NAD+ oxidoreductase (A-specific) | NADH + H+ + 8-methyl-trans-non-2-enoyl-ACP → NAD + 8-methyl-nonanoyl-ACP | cytosol | 1.3.1.0 | SAOUHSC_00947 | -
rxn05421_c0: 8-methyl-nonanoyl-ACP:malonyl-[acyl-carrier-protein] C-acyltransferase (decarboxylating) | Malonyl-acyl-carrierprotein- + 8-methyl-nonanoyl-ACP → CO2 + ACP + 10-methyl-3-oxo-undecanoyl-ACP | cytosol | 2.3.1.0 | SAOUHSC_00920 and SAOUHSC_00921 | -
rxn05422_c0: 10-methyl-3-oxo-undecanoyl-ACP:NADP+ oxidoreductase | NADPH + H+ + 10-methyl-3-oxo-undecanoyl-ACP ⇌ NADP + 10-methyl-3-hydroxy-undecanoyl-ACP | cytosol | 1.1.1.0 | SAOUHSC_01199 | -
rxn10192_c0: CDP-glycerol:poly(glycerophosphate) glycerophosphotransferase | 45 CDPglycerol + N-Acetyl-beta-D-mannosaminyl-1,4-N-acetyl-D- glucosaminyldiphosphoundecaprenol ⇌ 45 CMP + 45 H+ + Prenol-45n teichoic acid | cytosol | 2.7.8.12 | SAOUHSC_00643 | -
rxn10193_c0: Poly(glycerol-phosphate) alpha-glucosyltransferase | 45 UDP-glucose + Prenol-45n teichoic acid ⇌ 45 UDP + Prenol-45n teichoic acid-glucose substituted | cytosol | 2.4.1.52 | SAOUHSC_00548 and SAOUHSC_00547 | -
rxn10191_c0: D-alanine-poly(phosphoribitol) ligase | 45 ATP + 45 D-Alanine + Prenol-45n teichoic acid → 45 PPi + 45 AMP + 90 H+ + Prenol-45n teichoic acid-alanine substituted | cytosol | 6.1.1.13 | SAOUHSC_00869 and SAOUHSC_00870 and SAOUHSC_00872 and SAOUHSC_00871 | -
rxn10013_c0: acyl-CoA dehydrogenase (dodecanoyl-CoA) | NADH + H+ + (2E)-Dodecenoyl-CoA → NAD + Lauroyl-CoA | cytosol | - | SAOUHSC_00139 | -
rxn04133_c0: rxn04133 | H2O + 5-Hydroxyisourate → CO2 + H+ + Allantoin | cytosol | - | - | -
rxn10286_c0: isopentadecanoyl-UDP-glucosyltransferase (monoglucosyl) | UDP-glucose + 1,2-Diisopentadecanoyl-sn-glycerol ⇌ UDP + Monoglucosyl-1,2 diisopentadecanoylglycerol | cytosol | - | SAOUHSC_00953 | -
rxn10277_c0: isopentadecanoyl-UDP-glucosyltransferase (diglucosyl) | UDP-glucose + Monoglucosyl-1,2 diisopentadecanoylglycerol ⇌ UDP + Diglucosyl-1,2 diisopentadecanoylglycerol | cytosol | - | SAOUHSC_00953 | -
rxn00231_c0: Acetamide amidohydrolase | H2O + Acetamide → NH3 + Acetate | cytosol | 3.5.1.4 | SAOUHSC_02259 | -
rxn10281_c0: myristoyl-UDP-glucosyltransferase (monoglucosyl) | UDP-glucose + 1,2-Diacyl-sn-glycerol ditetradecanoyl ⇌ UDP + Monoglucosyl-1,2 dimyristoylglycerol | cytosol | - | SAOUHSC_00953 | -
rxn10272_c0: myristoyl-UDP-glucosyltransferase (diglucosyl) | UDP-glucose + Monoglucosyl-1,2 dimyristoylglycerol ⇌ UDP + Diglucosyl-1,2 dimyristoylglycerol | cytosol | - | SAOUHSC_00953 | -
rxn10308_c0: myristoyl-lipoteichoic acid synthesis (n=24), linked, N-acetylglucosamine substituted | 24 UDP-N-acetylglucosamine + Myristoyllipoteichoic acid (n=24), linked, unsubstituted ⇌ 24 UDP + Myristoyllipoteichoic acid (n=24), linked, N-acetyl-D-glucosamine | cytosol | 2.7.8.- | SAOUHSC_00762 | -
rxn00950_c0: Cystathionine L-homocysteine-lyase (deaminating) | H2O + Cystathionine → NH3 + Pyruvate + Homocysteine | cytosol | 4.4.1.8 | SAOUHSC_00340 | -
rxn02185_c0: 2-Acetolactate pyruvate-lyase (carboxylating) | TPP + ALCTT ⇌ Pyruvate + 2-Hydroxyethyl-ThPP | cytosol | 2.2.1.6 | (SAOUHSC_02282 and SAOUHSC_02283) or SAOUHSC_02468 | -
rxn03194_c0: (S)-2-Aceto-2-hydroxybutanoate pyruvate-lyase (carboxylating) | 2-Oxobutyrate + 2-Hydroxyethyl-ThPP ⇌ TPP + 2-Aceto-2-hydroxybutanoate | cytosol | 2.2.1.6 | SAOUHSC_02282 and SAOUHSC_02283 | -
rxn10312_c0: isotetradecanoyl-lipoteichoic acid synthesis (n=24), linked, N-acetylglucosamine substituted | 24 UDP-N-acetylglucosamine + Isotetradecanoyllipoteichoic acid (n=24), linked, unsubstituted ⇌ 24 UDP + Isotetradecanoyllipoteichoic acid (n=24), linked, N-acetyl-D-glucosamine | cytosol | 2.7.8.- | SAOUHSC_00762 | -
rxn10197_c0: TECA4S | H2O + 30 UDP-glucose + 30 UDP-N-acetyl-D-galactosamine → 30 UDP + 30 H+ + 30 UMP + tcam | cytosol | - | - | -
rxn12008_c0: rxn12008 | Isopentenyldiphosphate + all-trans-Heptaprenyl diphosphate → PPi + H+ + Farnesylfarnesylgeraniol | cytosol | 2.5.1.- | - | -
rxn13906_c0: Spermidine dehydrogenase | 4-Aminobutanal + 1,3-Propanediamine + FADH2 → H2O + FAD + H+ + Spermidine | cytosol | - | - | -
rxn12225_c0: 2-octaprenylphenol hydroxylase | O2 + 2 2-Octaprenylphenol → 2 2-Octaprenyl-6-hydroxyphenol | cytosol | - | - | -
rxn00137_c0: Adenosine 3',5'-bisphosphate 3'-phosphohydrolase | H2O + Adenosine 3-5-bisphosphate → Phosphate + AMP | cytosol | 3.1.3.7 | - | -
rxn12224_c0: 2-octaprenyl-6-methoxyphenol hydroxylase | O2 + 2-Octaprenyl-6-methoxyphenol → H2O + 2-Octaprenyl-6-methoxy-1,4-benzoquinone | cytosol | - | - | -
rxn07438_c0: peptide-methionine:thioredoxin-disulfide S-oxidoreductase | H2O + trdox + Peptide-L-methionine ⇌ trdrd + Peptide-L-methionine (R)-S-oxide | cytosol | 1.8.4.12 | SAOUHSC_01431 | -
rxn09296_c0: hydrogen peroxide reductase (thioredoxin) | H2O2 + trdrd → 2 H2O + trdox | cytosol | 1.11.1.- | SAOUHSC_02150 and SAOUHSC_00834 and SAOUHSC_00841 and SAOUHSC_01100 and SAOUHSC_02845 | -